One subsystem of 821.4651 (emmamglass/PATHGENN), a genome-scale metabolic model of Phocaeicola vulgatus: 8 reactions and 13 genes.
The model file names no subsystems; reactions are grouped by the subsystem or pathway that their identifiers have in BiGG, VMH, KEGG or MetaCyc, so a group may be only a fragment of its pathway.
The model names genes by KEGG entries, such as pod:PODO_13710. These are probably homologs, not this organism's own genes.

1. Hexokinase, EC 2.7.1.1, 2.7.1.2
   ATP + D-Glucose <-> D-glucose-6-phosphate + ADP + H+  (cytosol)
   Genes: pod:PODO_13710 or bvu:BVU_0191 or myl:C3E77_01360

2. 1D-myo-inositol-3-phosphate lyase (isomerizing), EC 5.5.1.4
   6-O-phosphonato-alpha-D-glucopyranose -> Inositol 3-phosphate  (cytosol)
   Genes: bvu:BVU_2608

3. Myo-Inositol-1(Or 4)-Monophosphatase, EC 3.1.3.25
   H2O + Inositol 3-phosphate -> Phosphate + L-Inositol  (cytosol)
   Genes: bvu:BVU_3325

4. myo-Inositol:NAD+ 2-oxidoreductase, EC 1.1.1.18
   L-Inositol + NAD <-> 2-Inosose + NADH + H+  (cytosol)
   Genes: saci:Sinac_5086 or pbk:Back11_48560

5. Dttp:Alpha-D-Glucose-1-Phosphate Thymidylyltransferase, EC 2.7.7.24
   Glucose-1-phosphate + TTP <-> PPi + dTDPglucose  (cytosol)
   Genes: bvu:BVU_3949

6. Dtdp-Glucose 4,6-Dehydratase, EC 4.2.1.46
   dTDPglucose -> H2O + dTDP-4-oxo-6-deoxy-D-glucose  (cytosol)
   Genes: fne:FSDG_00159 or bdo:EL88_20885

7. dTDP-4-dehydro-6-deoxy-D-glucose 3,5-epimerase, EC 5.1.3.13
   dTDP-4-oxo-6-deoxy-D-glucose <-> dTDP-4-oxo-L-rhamnose  (cytosol)
   Genes: bdo:EL88_15095 or bvu:BVU_3950

8. Dtdp-4-Dehydrorhamnose Reductase, EC 1.1.1.133
   dTDP-4-oxo-L-rhamnose + NADPH + H+ <-> dTDP-rhamnose + NADP  (cytosol)
   Genes: bvu:BVU_0075

Genes: saci:Sinac_5086, pbk:Back11_48560, pod:PODO_13710, bvu:BVU_0191, myl:C3E77_01360, bvu:BVU_0075, bvu:BVU_2608, bdo:EL88_15095, bvu:BVU_3950, fne:FSDG_00159, bdo:EL88_20885, bvu:BVU_3325, bvu:BVU_3949

Subsystem: Streptomycin biosynthesis